One subsystem of bin6.mdl (vicru93/Community-scale-metabolic-modelling-in-AD), a genome-scale metabolic model of an organism or community that the file does not name: 4 reactions and 7 genes.
The model file names no subsystems; reactions are grouped by the subsystem or pathway that their identifiers have in BiGG, VMH, KEGG or MetaCyc, so a group may be only a fragment of its pathway.

reaction | equation | compartment | EC | gene rule | PMID
(S)-Malate:NADP+ oxidoreductase(oxaloacetate-decarboxylating) | NADP + L-Malate -> NADPH + CO2 + Pyruvate | cytosol | 1.1.1.40 | bin6.fa_assembly.RAST.CDS.1854 and bin6.fa_assembly.RAST.CDS.1854_mRNA | -
ATP:pyruvate,water phosphotransferase | H2O + ATP + Pyruvate -> Phosphate + AMP + Phosphoenolpyruvate + 3 H+ | cytosol | 2.7.9.2 | bin6.fa_assembly.RAST.CDS.845_mRNA and bin6.fa_assembly.RAST.CDS.845 | -
Dihydrolipoamide:NAD+ oxidoreductase | NAD + Dihydrolipoamide <-> NADH + H+ + Lipoamide | cytosol | 1.8.1.4 | bin6.fa_assembly.RAST.CDS.1184 | -
(R)-S-Lactoylglutathione methylglyoxal-lyase (isomerizing) | (R)-S-Lactoylglutathione <-> GSH + 2-Oxopropanal | cytosol | 4.4.1.5 | bin6.fa_assembly.RAST.CDS.769_mRNA and bin6.fa_assembly.RAST.CDS.769 | -

Subsystem: Pyruvate metabolism